# Sulfur cycle - Balaenoptera acutorostrata scammoni (minke whale)
KEGG pathway bacu01320
Organism: Balaenoptera acutorostrata scammoni (minke whale) (Eukaryotes > Animals > Mammals > Artiodactyla)
Genes are placed on KEGG's reference pathway by orthology. The organism may not use every step.
Class: Pathway map

Sulfur is one of the six most common chemical elements CHNOPS that constitute living organisms. This map shows a biogeochemical cycle of sulfur compounds and how different microorganisms are responsible for chemical transformations under different environments including atmospheric, hydrospheric and lithospheric environments. Details of chemical reactions and responsible enzymes are shown in map00920 for Sulfur metabolism. Here chemical transformations are represented by KEGG modules, including sulfur reduction from elemental sulfur to hydrogen sulfide by sulfur-reducing bacteria and archaea, sulfide oxidation from hydrogen sulfide to elemental sulfur by sulfur-oxidizing phototrophs, sulfur oxidataion from thiosulfate to sulfate by sulfur-oxidizing chemotrophs, dissimilatory sulfate reduction by sulfate-reducing bacteria and archaea, and assimilatory sulfate reduction by both prokaryotes and eukaryotes excluding animals.

Reactions
Sulfate => Adenylyl sulfate. ATP + Sulfate <=> Diphosphate + Adenylyl sulfate (R00529, EC 2.7.7.4). Catalysed by 3'-phosphoadenosine 5'-phosphosulfate synthase: PAPSS2 (102999911), PAPSS1 (103019541).
Adenylyl sulfate => 3'-Phosphoadenylyl sulfate. ATP + Adenylyl sulfate <=> ADP + 3'-Phosphoadenylyl sulfate (R00509, EC 2.7.1.25). Catalysed by 3'-phosphoadenosine 5'-phosphosulfate synthase: PAPSS2, PAPSS1.
